Cardiolipin Biosynthesis CL(10:0/14:0/i-18:0/22:0) (SMP0177750, PW179442)

Organism: Homo sapiens
Category: Metabolic

Summary
Cardiolipin (CL) is an important component of the inner mitochondrial membrane where it constitutes about 20% of the total lipid composition. It is essential for the optimal function of numerous enzymes that are involved in mitochondrial energy metabolism (Wikipedia). Cardiolipin biosynthesis occurs mainly in the mitochondria, but there also exists an alternative synthesis route for CDP-diacylglycerol that takes place in the endoplasmic reticulum. This second route may supplement this pathway. All membrane-localized enzymes are coloured dark green in the image. First, dihydroxyacetone phosphate (or glycerone phosphate) from glycolysis is used by the cytosolic enzyme glycerol-3-phosphate dehydrogenase [NAD(+)] to synthesize sn-glycerol 3-phosphate. Second, the mitochondrial outer membrane enzyme glycerol-3-phosphate acyltransferase esterifies an acyl-group to the sn-1 position of sn-glycerol 3-phosphate to form 1-acyl-sn-glycerol 3-phosphate (lysophosphatidic acid or LPA). Third, the enzyme 1-acyl-sn-glycerol-3-phosphate acyltransferase converts LPA into phosphatidic acid (PA or 1,2-diacyl-sn-glycerol 3-phosphate) by esterifying an acyl-group to the sn-2 position of the glycerol backbone. PA is then transferred to the inner mitochondrial membrane to continue cardiolipin synthesis. Fourth, magnesium-dependent phosphatidate cytidylyltransferase catalyzes the conversion of PA into CDP-diacylglycerol. Fifth, CDP-diacylglycerol--glycerol-3-phosphate 3-phosphatidyltransferase synthesizes phosphatidylglycerophosphate (PGP). Sixth, phosphatidylglycerophosphatase and protein-tyrosine phosphatase dephosphorylates PGP to form phosphatidylglycerol (PG). Last, cardiolipin synthase catalyzes the synthesis of cardiolipin by transferring a phosphatidyl group from a second CDP-diacylglycerol to PG. It requires a divalent metal cation cofactor.

References
PMID 16678169, PMID 21173190, PMID 22409430, PMID 16460752, PMID 24549054, PMID 7772607, PMID 14702039, PMID 17974005